A KEGG organism pathway
Organism: Staphylococcus aureus subsp. aureus Z172 (MRSA/VISA) (Prokaryotes > Bacteria > Bacilli > Staphylococcus)
Derived from the reference map by orthology, which does not show that the pathway is active here.

[Reaction sequence 1]
1) Pyruvate + Thiamin diphosphate => 2-(alpha-Hydroxyethyl)thiamine diphosphate. Pyruvate + Thiamin diphosphate <=> 2-(alpha-Hydroxyethyl)thiamine diphosphate + CO2 (R00014, EC 1.2.4.1). Catalysed by pyruvate dehydrogenase E1 component subunit alpha: pdhA (SAZ172_1032); pyruvate dehydrogenase E1 component subunit beta: pdhB (SAZ172_1033).
2) 2-(alpha-Hydroxyethyl)thiamine diphosphate + Enzyme N6-(lipoyl)lysine <=> [Dihydrolipoyllysine-residue acetyltransferase] S-acetyldihydrolipoyllysine + Thiamin diphosphate (R03270, EC 1.2.4.1). Catalysed by pyruvate dehydrogenase E1 component subunit alpha: pdhA; pyruvate dehydrogenase E1 component subunit beta: pdhB.
3) [Dihydrolipoyllysine-residue acetyltransferase] S-acetyldihydrolipoyllysine => Acetyl-CoA + Enzyme N6-(dihydrolipoyl)lysine. Acetyl-CoA + Enzyme N6-(dihydrolipoyl)lysine <=> CoA + [Dihydrolipoyllysine-residue acetyltransferase] S-acetyldihydrolipoyllysine (R02569, EC 2.3.1.12). Catalysed by pyruvate dehydrogenase E2 component (dihydrolipoyllysine-residue acetyltransferase): pdhC (SAZ172_1034).
- Alternative to steps 1-3: Pyruvate => Acetyl-CoA. Pyruvate + CoA + NAD+ <=> Acetyl-CoA + CO2 + NADH + H+ (R00209, EC 1.2.1.104). Catalysed by pyruvate dehydrogenase E1 component subunit alpha: pdhA; pyruvate dehydrogenase E1 component subunit beta: pdhB; dihydrolipoyl dehydrogenase: pdhD (SAZ172_1035), bfmBC (SAZ172_1533); pyruvate dehydrogenase E2 component (dihydrolipoyllysine-residue acetyltransferase): pdhC.
4) Enzyme N6-(dihydrolipoyl)lysine <=> Enzyme N6-(lipoyl)lysine. Enzyme N6-(dihydrolipoyl)lysine + NAD+ <=> Enzyme N6-(lipoyl)lysine + NADH + H+ (R07618, EC 1.8.1.4). Catalysed by dihydrolipoyl dehydrogenase: pdhD, bfmBC.

[Reaction sequence 2]
1) Glycine + Lipoylprotein <=> [Protein]-S8-aminomethyldihydrolipoyllysine + CO2 (R03425, EC 1.4.4.2). Catalysed by glycine cleavage system P protein (glycine dehydrogenase) subunit 1: SAZ172_1550; glycine cleavage system P protein (glycine dehydrogenase) subunit 2: SAZ172_1549.
2) [Protein]-S8-aminomethyldihydrolipoyllysine + Tetrahydrofolate <=> Dihydrolipoylprotein + 5,10-Methylenetetrahydrofolate + Ammonia (R04125, EC 2.1.2.10). Catalysed by glycine cleavage system T protein (aminomethyltransferase): gcvT (SAZ172_1551).
3) Dihydrolipoylprotein <=> Lipoylprotein. Dihydrolipoylprotein + NAD+ <=> Lipoylprotein + NADH + H+ (R03815, EC 1.8.1.4). Catalysed by dihydrolipoyl dehydrogenase: pdhD, bfmBC.
4) From the substrate of step 2: Glycine + Tetrahydrofolate => Ammonia + 5,10-Methylenetetrahydrofolate. Glycine + Tetrahydrofolate + NAD+ <=> 5,10-Methylenetetrahydrofolate + Ammonia + CO2 + NADH + H+ (R01221, EC 1.4.1.27). Catalysed by glycine cleavage system P protein (glycine dehydrogenase) subunit 1: SAZ172_1550; glycine cleavage system P protein (glycine dehydrogenase) subunit 2: SAZ172_1549; dihydrolipoyl dehydrogenase: pdhD, bfmBC; glycine cleavage system T protein (aminomethyltransferase): gcvT; glycine cleavage system H protein: gcvH (SAZ172_0821).

[Reaction sequence 3]
1) Octanoyl-[acp] => [Glycine cleavage system H]-N6-octanoyl-L-lysine. Octanoyl-[acp] + Glycine cleavage system H <=> [Glycine cleavage system H]-N6-octanoyl-L-lysine + Acyl-carrier protein (R12428, EC 2.3.1.181). Catalysed by lipoyl(octanoyl) transferase: SAZ172_1547.
2) [Glycine cleavage system H]-N6-octanoyl-L-lysine => Dihydrolipoylprotein. [Glycine cleavage system H]-N6-octanoyl-L-lysine + [Fe-S] cluster scaffold protein carrying a [4Fe-4S]2+ cluster + 2 S-Adenosyl-L-methionine + 2 Reduced [2Fe-2S] ferredoxin + 8 H+ <=> Dihydrolipoylprotein + [Fe-S] cluster scaffold protein + 2 Hydrogen sulfide + 4 Fe2+ + 2 L-Methionine + 2 5'-Deoxyadenosine + 2 Oxidized [2Fe-2S] ferredoxin (R12424, EC 2.8.1.8). Catalysed by lipoyl synthase: lipA (SAZ172_0866).
3) Dihydrolipoylprotein => Enzyme N6-(dihydrolipoyl)lysine. Dihydrolipoylprotein + Lipoyl-carrier protein E2 <=> Glycine cleavage system H + Enzyme N6-(dihydrolipoyl)lysine (R12432, EC 2.3.1.204). Catalysed by lipoyl-[GcvH]:protein N-lipoyltransferase: SAZ172_0591.

[Further reactions]
- [Lipoyl-carrier protein E2]-N6-octanoyl-L-lysine => Enzyme N6-(dihydrolipoyl)lysine. [Lipoyl-carrier protein E2]-N6-octanoyl-L-lysine + [Fe-S] cluster scaffold protein carrying a [4Fe-4S]2+ cluster + 2 S-Adenosyl-L-methionine + 2 Reduced [2Fe-2S] ferredoxin + 8 H+ <=> Enzyme N6-(dihydrolipoyl)lysine + [Fe-S] cluster scaffold protein + 2 Hydrogen sulfide + 4 Fe2+ + 2 L-Methionine + 2 5'-Deoxyadenosine + 2 Oxidized [2Fe-2S] ferredoxin (R12423, EC 2.8.1.8). Catalysed by lipoyl synthase: lipA.
- Links Enzyme N6-(dihydrolipoyl)lysine + 2-Methylpropanoyl-CoA and [Dihydrolipoyllysine-residue (2-methylpropanoyl)transferase] S-(2-methylpropanoyl)dihydrolipoyllysine. 2-Methylpropanoyl-CoA + Enzyme N6-(dihydrolipoyl)lysine <=> CoA + [Dihydrolipoyllysine-residue (2-methylpropanoyl)transferase] S-(2-methylpropanoyl)dihydrolipoyllysine (R02662, EC 2.3.1.168). Catalysed by 2-oxoisovalerate dehydrogenase E2 component (dihydrolipoyl transacylase): bfmB (SAZ172_1530).
- Links Enzyme N6-(dihydrolipoyl)lysine + (S)-2-Methylbutanoyl-CoA and [Dihydrolipoyllysine-residue (2-methylpropanoyl)transferase] S-(2-methylbutanoyl)dihydrolipoyllysine. (S)-2-Methylbutanoyl-CoA + Enzyme N6-(dihydrolipoyl)lysine <=> CoA + [Dihydrolipoyllysine-residue (2-methylpropanoyl)transferase] S-(2-methylbutanoyl)dihydrolipoyllysine (R03174, EC 2.3.1.168). Catalysed by 2-oxoisovalerate dehydrogenase E2 component (dihydrolipoyl transacylase): bfmB.
- Links Enzyme N6-(dihydrolipoyl)lysine + 3-Methylbutanoyl-CoA and [Dihydrolipoyllysine-residue (2-methylpropanoyl)transferase] S-(3-methylbutanoyl)dihydrolipoyllysine. 3-Methylbutanoyl-CoA + Enzyme N6-(dihydrolipoyl)lysine <=> CoA + [Dihydrolipoyllysine-residue (2-methylpropanoyl)transferase] S-(3-methylbutanoyl)dihydrolipoyllysine (R04097, EC 2.3.1.168). Catalysed by 2-oxoisovalerate dehydrogenase E2 component (dihydrolipoyl transacylase): bfmB.
- 2-Oxoglutarate + Thiamin diphosphate => 3-Carboxy-1-hydroxypropyl-ThPP. 2-Oxoglutarate + Thiamin diphosphate <=> 3-Carboxy-1-hydroxypropyl-ThPP + CO2 (R00621, EC 1.2.4.2). Catalysed by 2-oxoglutarate dehydrogenase E1 component: odhA (SAZ172_1425).
- 3-Carboxy-1-hydroxypropyl-ThPP + Enzyme N6-(lipoyl)lysine <=> [Dihydrolipoyllysine-residue succinyltransferase] S-succinyldihydrolipoyllysine + Thiamin diphosphate (R03316, EC 1.2.4.2). Catalysed by 2-oxoglutarate dehydrogenase E1 component: odhA.
- Links Thiamin diphosphate + 3-Methyl-2-oxobutanoic acid and 2-Methyl-1-hydroxypropyl-ThPP. 3-Methyl-2-oxobutanoic acid + Thiamin diphosphate <=> 2-Methyl-1-hydroxypropyl-ThPP + CO2 (R07599, EC 1.2.4.4). Catalysed by 2-oxoisovalerate dehydrogenase E1 component subunit alpha: bfmBAA (SAZ172_1532); 2-oxoisovalerate dehydrogenase E1 component subunit beta: bfmBAB (SAZ172_1531).
- Links 2-Methyl-1-hydroxypropyl-ThPP + Enzyme N6-(lipoyl)lysine and Thiamin diphosphate + [Dihydrolipoyllysine-residue (2-methylpropanoyl)transferase] S-(2-methylpropanoyl)dihydrolipoyllysine. 2-Methyl-1-hydroxypropyl-ThPP + Enzyme N6-(lipoyl)lysine <=> [Dihydrolipoyllysine-residue (2-methylpropanoyl)transferase] S-(2-methylpropanoyl)dihydrolipoyllysine + Thiamin diphosphate (R07600, EC 1.2.4.4). Catalysed by 2-oxoisovalerate dehydrogenase E1 component subunit alpha: bfmBAA; 2-oxoisovalerate dehydrogenase E1 component subunit beta: bfmBAB.
- Links Thiamin diphosphate + 4-Methyl-2-oxopentanoate and 3-Methyl-1-hydroxybutyl-ThPP. 4-Methyl-2-oxopentanoate + Thiamin diphosphate <=> 3-Methyl-1-hydroxybutyl-ThPP + CO2 (R07601, EC 1.2.4.4). Catalysed by 2-oxoisovalerate dehydrogenase E1 component subunit alpha: bfmBAA; 2-oxoisovalerate dehydrogenase E1 component subunit beta: bfmBAB.
- Links 3-Methyl-1-hydroxybutyl-ThPP + Enzyme N6-(lipoyl)lysine and Thiamin diphosphate + [Dihydrolipoyllysine-residue (2-methylpropanoyl)transferase] S-(3-methylbutanoyl)dihydrolipoyllysine. 3-Methyl-1-hydroxybutyl-ThPP + Enzyme N6-(lipoyl)lysine <=> [Dihydrolipoyllysine-residue (2-methylpropanoyl)transferase] S-(3-methylbutanoyl)dihydrolipoyllysine + Thiamin diphosphate (R07602, EC 1.2.4.4). Catalysed by 2-oxoisovalerate dehydrogenase E1 component subunit alpha: bfmBAA; 2-oxoisovalerate dehydrogenase E1 component subunit beta: bfmBAB.
- Links Thiamin diphosphate + (S)-3-Methyl-2-oxopentanoic acid and 2-Methyl-1-hydroxybutyl-ThPP. (S)-3-Methyl-2-oxopentanoic acid + Thiamin diphosphate <=> 2-Methyl-1-hydroxybutyl-ThPP + CO2 (R07603, EC 1.2.4.4). Catalysed by 2-oxoisovalerate dehydrogenase E1 component subunit alpha: bfmBAA; 2-oxoisovalerate dehydrogenase E1 component subunit beta: bfmBAB.
- Links 2-Methyl-1-hydroxybutyl-ThPP + Enzyme N6-(lipoyl)lysine and Thiamin diphosphate + [Dihydrolipoyllysine-residue (2-methylpropanoyl)transferase] S-(2-methylbutanoyl)dihydrolipoyllysine. 2-Methyl-1-hydroxybutyl-ThPP + Enzyme N6-(lipoyl)lysine <=> [Dihydrolipoyllysine-residue (2-methylpropanoyl)transferase] S-(2-methylbutanoyl)dihydrolipoyllysine + Thiamin diphosphate (R07604, EC 1.2.4.4). Catalysed by 2-oxoisovalerate dehydrogenase E1 component subunit alpha: bfmBAA; 2-oxoisovalerate dehydrogenase E1 component subunit beta: bfmBAB.
- [Dihydrolipoyllysine-residue succinyltransferase] S-glutaryldihydrolipoyllysine => Enzyme N6-(dihydrolipoyl)lysine + Glutaryl-CoA. Glutaryl-CoA + Enzyme N6-(dihydrolipoyl)lysine <=> CoA + [Dihydrolipoyllysine-residue succinyltransferase] S-glutaryldihydrolipoyllysine (R02571, EC 2.3.1.61). Catalysed by 2-oxoglutarate dehydrogenase E2 component (dihydrolipoamide succinyltransferase): odhB (SAZ172_1424).
- [Dihydrolipoyllysine-residue succinyltransferase] S-succinyldihydrolipoyllysine => Succinyl-CoA + Enzyme N6-(dihydrolipoyl)lysine. Succinyl-CoA + Enzyme N6-(dihydrolipoyl)lysine <=> CoA + [Dihydrolipoyllysine-residue succinyltransferase] S-succinyldihydrolipoyllysine (R02570, EC 2.3.1.61). Catalysed by 2-oxoglutarate dehydrogenase E2 component (dihydrolipoamide succinyltransferase): odhB.
- (R)-Lipoate => Lipoyl-AMP. ATP + (R)-Lipoate <=> Diphosphate + Lipoyl-AMP (R07770, EC 6.3.1.20). Catalysed by lipoate---protein ligase: SAZ172_0328, SAZ172_0968.
- Octanoic acid => [Lipoyl-carrier protein E2]-N6-octanoyl-L-lysine. ATP + Octanoic acid + Lipoyl-carrier protein E2 <=> [Lipoyl-carrier protein E2]-N6-octanoyl-L-lysine + AMP + Diphosphate (R12429, EC 6.3.1.20). Catalysed by lipoate---protein ligase: SAZ172_0328, SAZ172_0968.
- (R)-Lipoate => Lipoylprotein. ATP + (R)-Lipoate + Glycine cleavage system H <=> Lipoylprotein + AMP + Diphosphate (R12433, EC 6.3.1.20). Catalysed by lipoate---protein ligase: SAZ172_0328, SAZ172_0968.
- Dihydrolipoate => Dihydrolipoyl-AMP. ATP + Dihydrolipoate <=> Dihydrolipoyl-AMP + Diphosphate (R12434). Catalysed by lipoate---protein ligase: SAZ172_0328, SAZ172_0968.
- (R)-Lipoate => Enzyme N6-(lipoyl)lysine. ATP + (R)-Lipoate + Lipoyl-carrier protein E2 <=> Enzyme N6-(lipoyl)lysine + AMP + Diphosphate (R12449, EC 6.3.1.20). Catalysed by lipoate---protein ligase: SAZ172_0328, SAZ172_0968.

The pathway described above: Lipoic acid metabolism - Staphylococcus aureus subsp. aureus Z172 (MRSA/VISA)
KEGG pathway sauz00785
Class: Metabolism > Metabolism of cofactors and vitamins

[Modules complete in this genome]
- Glycine cleavage system (M00621)
- Pyruvate oxidation, pyruvate => acetyl-CoA (M00307)
- Lipoic acid biosynthesis, animals and bacteria, octanoyl-ACP => dihydrolipoyl-H => dihydrolipoyl-E2 (M00883)
